# Cardiolipin Biosynthesis CL(a-13:0/i-13:0/i-20:0/i-12:0) (SMP0045833, PW046739)

Organism: Homo sapiens
Category: Metabolite Pathway / Disease

## Summary
Cardiolipin (CL) is an important component of the inner mitochondrial membrane where it constitutes about 20% of the total lipid composition. It is essential for the optimal function of numerous enzymes that are involved in mitochondrial energy metabolism. (Wikipedia) Cardiolipin biosynthesis occurs mainly in the mitochondria, but there also exists an alternative synthesis route for CDP-diacylglycerol that takes place in the endoplasmic reticulum. This second route may supplement this pathway. All membrane-localized enzymes are coloured dark green in the image. First, dihydroxyacetone phosphate (or glycerone phosphate) from glycolysis is used by the cytosolic enzyme glycerol-3-phosphate dehydrogenase [NAD(+)] to synthesize sn-glycerol 3-phosphate. Second, the mitochondrial outer membrane enzyme glycerol-3-phosphate acyltransferase esterifies an acyl-group to the sn-1 position of sn-glycerol 3-phosphate to form 1-acyl-sn-glycerol 3-phosphate (lysophosphatidic acid or LPA). Third, the enzyme 1-acyl-sn-glycerol-3-phosphate acyltransferase converts LPA into phosphatidic acid (PA or 1,2-diacyl-sn-glycerol 3-phosphate) by esterifying an acyl-group to the sn-2 position of the glycerol backbone. PA is then transferred to the inner mitochondrial membrane to continue cardiolipin synthesis. Fourth, magnesium-dependent phosphatidate cytidylyltransferase catalyzes the conversion of PA into CDP-diacylglycerol. Fifth, CDP-diacylglycerol--glycerol-3-phosphate 3-phosphatidyltransferase synthesizes phosphatidylglycerophosphate (PGP). Sixth, phosphatidylglycerophosphatase and protein-tyrosine phosphatase dephosphorylates PGP to form phosphatidylglycerol (PG). Last, cardiolipin synthase catalyzes the synthesis of cardiolipin by transferring a phosphatidyl group from a second CDP-diacylglycerol to PG. It requires a divalent metal cation cofactor. Newly synthesized cardiolipins undergo remodeling, a process carried out by the enzyme tafazzin. A mutated tafazzin gene disrupts this post-synthetic remodeling and causes Barth syndrome (BTHS), an X-linked human disease (PMID: 16973164). BTHS patients seem to lack acyl specificity and consequently, many potential cardiolipin species can exist (PMID: 16226238).

## Steps
1. NADH + Dihydroxyacetone phosphate + Hydrogen Ion => NAD + Glycerol 3-phosphate; catalyst: Glycerol-3-phosphate dehydrogenase [NAD(+)], cytoplasmic (GPD1)
2. Anteisotridecanoyl-CoA + Glycerol 3-phosphate => Coenzyme A + LPA(a-13:0/0:0); catalyst: Glycerol-3-phosphate acyltransferase 1, mitochondrial (GPAM)
3. LPA(a-13:0/0:0) + Isotridecanoyl-CoA => Coenzyme A + PA(a-13:0/i-13:0); catalyst: 1-acyl-sn-glycerol-3-phosphate acyltransferase epsilon (AGPAT5)
4. Cytidine triphosphate + PA(a-13:0/i-13:0) => CDP-DG(a-13:0/i-13:0) + Pyrophosphate; catalyst: Phosphatidate cytidylyltransferase 2 (CDS2); EC 2.7.7.41
5. CDP-DG(a-13:0/i-13:0) + Glycerol 3-phosphate => Cytidine monophosphate + PGP(a-13:0/i-13:0); catalyst: CDP-diacylglycerol--glycerol-3-phosphate 3-phosphatidyltransferase, mitochondrial (PGS1); EC 2.7.8.5
6. PGP(a-13:0/i-13:0) + Water => PG(a-13:0/i-13:0) + Phosphate; catalyst: Phosphatidylglycerophosphatase and protein-tyrosine phosphatase 1 (PTPMT1)
7. CDP-DG(i-20:0/i-12:0) + PG(a-13:0/i-13:0) => Cytidine monophosphate + CL(a-13:0/i-13:0/i-20:0/i-12:0); catalyst: Cardiolipin synthase (CRLS1)

## Linked pathways
Glycolysis via Dihydroxyacetone phosphate

## Proteins
Phosphatidate cytidylyltransferase 2 (CDS2, O95674); Cardiolipin synthase (CRLS1, Q9UJA2); CDP-diacylglycerol--glycerol-3-phosphate 3-phosphatidyltransferase, mitochondrial (PGS1, Q32NB8); Glycerol-3-phosphate acyltransferase 1, mitochondrial (GPAM, Q9HCL2); Glycerol-3-phosphate dehydrogenase [NAD(+)], cytoplasmic (GPD1, P21695); Phosphatidylglycerophosphatase and protein-tyrosine phosphatase 1 (PTPMT1, Q8WUK0); 1-acyl-sn-glycerol-3-phosphate acyltransferase epsilon (AGPAT5, Q9NUQ2)

## Metabolites
Anteisotridecanoyl-CoA; CDP-DG(a-13:0/i-13:0); CDP-DG(i-20:0/i-12:0); CL(a-13:0/i-13:0/i-20:0/i-12:0); Coenzyme A; Cytidine monophosphate; Cytidine triphosphate; Dihydroxyacetone phosphate; Glycerol 3-phosphate; Hydrogen Ion; Isotridecanoyl-CoA; LPA(a-13:0/0:0); NAD; NADH; PA(a-13:0/i-13:0); PG(a-13:0/i-13:0); PGP(a-13:0/i-13:0); Phosphate; Pyrophosphate; Water

## References
PMID 16678169, PMID 21173190, PMID 22409430, PMID 18238778, PMID 16460752, PMID 24549054, PMID 7772607, PMID 14702039, PMID 17974005